One subsystem of Generated by homology with MetaCyc database (JunGeng/Microbiota-D3), a genome-scale metabolic model of Fusobacterium mortiferum ATCC 9817: 3 reactions and 3 genes.

reaction | equation | compartment | EC | gene rule | PMID
glutamate 5-kinase;gamma-glutamyl kinase | ATP + L-glutamate => ADP + gamma-L-glutamyl 5-phosphate | system | 2.7.2.11 | proB [WP_005883869.1] | -
glutamate-5-semialdehyde dehydrogenase;gamma-glutamyl phosphate reductase | gamma-L-glutamyl 5-phosphate + NADPH + H+ => L-glutamate-5-semialdehyde + NADP+ + phosphate | system | 1.2.1.41 | C4N19_RS05470 [WP_005883868.1] | -
pyrroline-5-carboxylate reductase;PCA reductase | (S)-1-pyrroline-5-carboxylate + NADH-P-OR-NOP + 2 H+ => NAD(P)+ + L-proline | system | 1.5.1.2 | proC [WP_005883738.1] | -

Subsystem: L-proline biosynthesis III